# Inositol phosphate metabolism - Leclercia sp. LSNIH3
KEGG pathway leh00562
Organism: Leclercia sp. LSNIH3 (Prokaryotes > Bacteria > Enterobacteria > Leclercia)
Derived from the reference map by orthology, which does not show that the pathway is active here.
Class: Metabolism > Carbohydrate metabolism

Reactions
  1D-myo-Inositol 3-phosphate => myo-Inositol. 1D-myo-Inositol 3-phosphate + H2O <=> myo-Inositol + Orthophosphate (R01187, EC 3.1.3.25). Catalysed by myo-inositol-1(or 4)-monophosphatase: C3F35_03565, C3F35_17775.
  Inositol 1-phosphate => myo-Inositol. Inositol 1-phosphate + H2O <=> myo-Inositol + Orthophosphate (R01185, EC 3.1.3.25). Catalysed by myo-inositol-1(or 4)-monophosphatase: C3F35_03565, C3F35_17775.
  Glycerone phosphate => D-Glyceraldehyde 3-phosphate. D-Glyceraldehyde 3-phosphate <=> Glycerone phosphate (R01015, EC 5.3.1.1). Catalysed by triosephosphate isomerase (TIM): C3F35_12275.
  myo-Inositol 4-phosphate => myo-Inositol. myo-Inositol 4-phosphate + H2O <=> myo-Inositol + Orthophosphate (R01186, EC 3.1.3.25). Catalysed by myo-inositol-1(or 4)-monophosphatase: C3F35_03565, C3F35_17775.
